A KEGG organism pathway
Organism: Peptoniphilus sp. GNH (Prokaryotes > Bacteria > other Bacillota > Peptoniphilus)
Derived from the reference map by orthology, which does not show that the pathway is active here.

[Reactions]
* 3-Ketoglutaryl-[acp] methyl ester => 3-Hydroxyglutaryl-[acp] methyl ester. 3-Ketoglutaryl-[acp] methyl ester + NADPH + H+ <=> 3-Hydroxyglutaryl-[acp] methyl ester + NADP+ (R10116, EC 1.1.1.100). Catalysed by 3-oxoacyl-[acyl-carrier protein] reductase: fabG (LV469_06960).
* 3-Ketopimeloyl-[acp] methyl ester => 3-Hydroxypimeloyl-[acp] methyl ester. 3-Ketopimeloyl-[acp] methyl ester + NADPH + H+ <=> 3-Hydroxypimeloyl-[acp] methyl ester + NADP+ (R10120, EC 1.1.1.100). Catalysed by 3-oxoacyl-[acyl-carrier protein] reductase: fabG.
* Biotin => Biotinyl-5'-AMP. ATP + Biotin <=> Diphosphate + Biotinyl-5'-AMP (R01074, EC 6.3.4.15). Catalysed by BirA family transcriptional regulator, biotin operon repressor / biotin---[acetyl-CoA-carboxylase] ligase: LV469_04495.
* Biotinyl-5'-AMP => Holo-[carboxylase]. Biotinyl-5'-AMP + Apo-[carboxylase] <=> AMP + Holo-[carboxylase] (R05145, EC 6.3.4.15). Catalysed by BirA family transcriptional regulator, biotin operon repressor / biotin---[acetyl-CoA-carboxylase] ligase: LV469_04495.

This pathway is Biotin metabolism - Peptoniphilus sp. GNH.
KEGG pathway amei00780
Class: Metabolism > Metabolism of cofactors and vitamins
